Triacylglycerol Degradation TG(16:0/22:1(13Z)/22:1(13Z)) (SMP0012611, PW013474)

Organism: Arabidopsis thaliana
Category: Metabolite Pathway / Metabolic

Summary:
In higher plants, the primary seed storage reserve is triacylglycerol rather than carbohydrates. Thus, triacylglycerol degradation is an important pathway from which plants obtain energy for growth. First, triacylglycerol lipase, an enzyme localized to the oil body (storage vacuole) membrane, catalyzes the conversion of a triglyceride into a 1,2-diglyceride. Second, the predicted enzyme diglyceride lipase (coloured orange in the image) is theorized to catalyze the conversion of a 1,2-diglyceride iinto a 2-acylglycerol. Third, a 2-acylglycerol is spontaneously converted into a 1-monoglyceride. Fourth, acylhydrolase catalyzes the conversion of a 1-monoglyceride into glycerol. Fifth, glycerol kinase catalyzes the conversion of glycerol into glycerol 3-phosphate. Sixth, glycerol-3-phosphate dehydrogenase (coloured dark green in the image), localized to the mitochondrial inner membrane, catalyzes the conversion of glycerol 3-phosphate into glycerone phosphate.

Reactions:
1. Water + TG(16:0/22:1(13Z)/22:1(13Z)) => DG(16:0/22:1(13Z)/0:0) + Hydrogen Ion + Erucic acid; catalyst: triacylglycerol lipase (SDP1); EC 3.1.1.3
2. DG(16:0/22:1(13Z)/0:0) + Water => Palmitic acid + MG(0:0/22:1(13Z)/0:0) + Hydrogen Ion; catalyst: diglyceride lipase (?); EC 3.1.1.34/3.1.1.79
3. MG(0:0/22:1(13Z)/0:0) => MG(22:1(13Z)/0:0/0:0); spontaneous
4. Water + MG(22:1(13Z)/0:0/0:0) => Glycerol + Hydrogen Ion + Erucic acid; catalyst: acylhydrolase (DSEL); EC 3.1.1.23
5. Glycerol + Adenosine triphosphate <=> Adenosine diphosphate + Hydrogen Ion + Glycerol 3-phosphate; catalyst: glycerol kinase (NHO1); EC 2.7.1.30
6. Transport: Glycerol 3-phosphate [Cytosol] => Glycerol 3-phosphate [Mitochondrial Inner Membrane]; transporter: glycerol 3-phosphate transporter (?)
7. Glycerol 3-phosphate + an electron-transfer quinone => Glycerone phosphate + electron-transfer quinol; catalyst: glycerol-3-phosphate dehydrogenase (SDP6); EC 1.1.5.3

Linked pathways:
diacylglycerol and triacylglycerol biosynthesis via TG(16:0/22:1(13Z)/22:1(13Z))

Proteins:
glycerol kinase (NHO1, Q9M8L4); acylhydrolase (DSEL, O49523); glycerol 3-phosphate transporter (?, Z0Z000); glycerol-3-phosphate dehydrogenase (SDP6, Q9SS48); diglyceride lipase (?, Z0Z000); triacylglycerol lipase (SDP1, Q9LZA6)

Metabolites:
Adenosine diphosphate; Adenosine triphosphate; DG(16:0/22:1(13Z)/0:0); Erucic acid; Glycerol; Glycerol 3-phosphate; Glycerone phosphate; Hydrogen Ion; MG(0:0/22:1(13Z)/0:0); MG(22:1(13Z)/0:0/0:0); Palmitic acid; TG(16:0/22:1(13Z)/22:1(13Z)); Water; an electron-transfer quinone; electron-transfer quinol

References:
PMID 22303259, PMID 21477884, PMID 14756771, PMID 12586344, PMID 11130712, PMID 27862469, PMID 11130713